Path2Models BMID000000141196: Biosynthesis of vancomycin group antibiotics
Organism: Frankia sp. (strain CcI3)
5 reactions and 7 genes.
The model assigns no subsystems; reactions are grouped by the KEGG pathway of their KEGG reaction, so a group may be only a fragment of its pathway. Arrows are two-way because the pipeline did not curate directions.

reaction | equation | compartment | EC | gene rule | PMID
dTDPglucose 4,6-hydro-lyase | H2O + dTDP-4-dehydro-6-deoxy-alpha-D-glucose ⇌ dTDP-alpha-D-glucose | intracellular | 4.2.1.46 | Francci3_1294 or Francci3_1669 or Francci3_3551 or MetaCyc_GI1F_1701_MONOMER | -
4-hydroxyphenylpyruvate:oxygen oxidoreductase (decarboxylating) | CO(2) + (S)-4-hydroxymandelate ⇌ 3-(4-hydroxyphenyl)pyruvate + dioxygen | intracellular | 1.13.11.46 | Francci3_2454 | -
R06626 | L-4-hydroxyphenylglycine + 3-(4-hydroxyphenyl)pyruvate ⇌ 4-hydroxyphenylglyoxylate + L-tyrosine zwitterion | intracellular | - | Francci3_2452 | -
R06633 | (S)-4-hydroxymandelate + flavin mononucleotide ⇌ FMNH2 + 4-hydroxyphenylglyoxylate | intracellular | - | Francci3_2463 | -
R06634 | pyridoxamine 5'-phosphate(1-) + 3,5-Dihydroxyphenylglyoxylate ⇌ pyridoxal 5'-phosphate + 3,5-Dihydroxy-phenylglycine | intracellular | - | Francci3_2452 | -

Genes: Francci3_1294, Francci3_1669, Francci3_3551, MetaCyc_GI1F_1701_MONOMER, Francci3_2454, Francci3_2463, Francci3_2452